Thiamine metabolism in Lactobacillus delbrueckii subsp. allosunkii
Subsystem of Lactobacillus delbrueckii subsp. sunkii strain JCM 17838 (Tjmoutinho/Lactobacillus), a genome-scale metabolic model of Lactobacillus delbrueckii subsp. allosunkii. It holds 4 reactions and 4 genes.
The model file names no subsystems; reactions are grouped by the subsystem or pathway that their identifiers have in BiGG, VMH, KEGG or MetaCyc, so a group may be only a fragment of its pathway.

reaction | equation | compartment | EC | gene rule | PMID
ATP:thiamine diphosphotransferase | ATP + Thiamin <=> AMP + TPP + H+ | cytosol | 2.7.6.2 | 1050107_._4_._peg_._1244 | -
ATP:thiamin-phosphate phosphotransferase | ATP + H+ + Thiamine phosphate <=> ADP + TPP | cytosol | 2.7.4.16 | 1050107_._4_._peg_._876 | -
Thiamin hydrolase | H2O + Thiamin => H+ + Toxopyrimidine + 4-Methyl-5--2-hydroxyethyl-thiazole | cytosol | 3.5.99.2 | 1050107_._4_._peg_._1900 | -
1-Deoxy-D-xylulose-5-phosphate pyruvate-lyase (carboxylating) | Pyruvate + H+ + Glyceraldehyde3-phosphate => CO2 + 1-deoxy-D-xylulose5-phosphate | cytosol | 2.2.1.7 | 1050107_._4_._peg_._1482 | -